De Novo Triacylglycerol Biosynthesis TG(18:0/18:3(9Z,12Z,15Z)/24:0) (SMP0065924, PW066934)

Organism: Mus musculus
Category: Metabolic

Description:
A triglyceride (TG, triacylglycerol, TAG, or triacylglyceride) is an ester derived from glycerol and three fatty acids. Triglycerides are the main constituents of body fat in humans and other animals, as well as vegetable fat. They are also present in the blood to enable the bidirectional transference of adipose fat and blood glucose from the liver, and are a major component of human skin oils (Wikipedia). De novo biosynthesis of triglycerides is also known as the phosphatidic acid pathway, and it is mainly associated with the liver and adipose tissue. All membrane-localized enzymes are coloured dark green in the image. First, dihydroxyacetone phosphate (or glycerone phosphate) from glycolysis is used by the cytosolic enzyme glycerol-3-phosphate dehydrogenase [NAD(+)] to synthesize sn-glycerol 3-phosphate. Second, the mitochondrial outer membrane enzyme glycerol-3-phosphate acyltransferase esterifies an acyl-group to the sn-1 position of sn-glycerol 3-phosphate to form 1-acyl-sn-glycerol 3-phosphate (lysophosphatidic acid or LPA). The next three steps are localized to the endoplasmic reticulum membrane. The enzyme 1-acyl-sn-glycerol-3-phosphate acyltransferase converts LPA into phosphatidic acid (1,2-diacyl-sn-glycerol 3-phosphate) by esterifying an acyl-group to the sn-2 position of the glycerol backbone. Next, magnesium-dependent phosphatidate phosphatase catalyzes the conversion of phosphatidic acid into diacylglycerol. Last, the enzyme diacylglycerol O-acyltransferase synthesizes triacylglycerol from diacylglycerol and a fatty acyl-CoA.

Reactions and transport:
1. NADH + Dihydroxyacetone phosphate + Hydrogen Ion => NAD + Glycerol 3-phosphate; catalysed by Glycerol-3-phosphate dehydrogenase [NAD(+)], cytoplasmic (Gpd1)
2. Stearoyl-CoA + Glycerol 3-phosphate => Coenzyme A + LPA(18:0/0:0); catalysed by Glycerol-3-phosphate acyltransferase 1, mitochondrial (Gpam)
3. Transport: LPA(18:0/0:0) [Mitochondrial Outer Membrane] => LPA(18:0/0:0) [Endoplasmic Reticulum Membrane]
4. LPA(18:0/0:0) + alpha-Linolenoyl-CoA => Coenzyme A + PA(18:0/18:3(9Z,12Z,15Z)); catalysed by 1-acyl-sn-glycerol-3-phosphate acyltransferase beta (Agpat2)
5. PA(18:0/18:3(9Z,12Z,15Z)) + Water => DG(18:0/18:3(9Z,12Z,15Z)/0:0) + Phosphate; catalysed by Phosphatidate phosphatase LPIN1 (Lpin1)
6. Tetracosanoyl-CoA + DG(18:0/18:3(9Z,12Z,15Z)/0:0) => Coenzyme A + TG(18:0/18:3(9Z,12Z,15Z)/24:0); catalysed by Diacylglycerol O-acyltransferase 1 (Dgat1)

Linked pathways:
Glycolysis via Dihydroxyacetone phosphate

Proteins:
Diacylglycerol O-acyltransferase 1 (Dgat1, Q9Z2A7); Glycerol-3-phosphate acyltransferase 1, mitochondrial (Gpam, Q61586); Phosphatidate phosphatase LPIN1 (Lpin1, Q91ZP3); 1-acyl-sn-glycerol-3-phosphate acyltransferase beta (Agpat2, Q8K3K7); Glycerol-3-phosphate dehydrogenase [NAD(+)], cytoplasmic (Gpd1, P13707)

Metabolites:
Coenzyme A; DG(18:0/18:3(9Z,12Z,15Z)/0:0); Dihydroxyacetone phosphate; Glycerol 3-phosphate; Hydrogen Ion; LPA(18:0/0:0); NAD; NADH; PA(18:0/18:3(9Z,12Z,15Z)); Phosphate; Stearoyl-CoA; TG(18:0/18:3(9Z,12Z,15Z)/24:0); Tetracosanoyl-CoA; Water; alpha-Linolenoyl-CoA